AGORA2 Blautia torques ERR1022404: Citric acid cycle
Organism: Blautia torques ERR1022404
10 reactions and 21 genes.

1. Oxaloacetate synthase, reversible, EC 2.3.3.1, 2.3.3.3, 4.1.3.7
   Citrate + CoA + H+ ⇌ Acetyl-CoA + H2O + Oxaloacetate  (cytosol)
   Genes: ERR1022404.contigs.RAST.CDS.2351 or ERR1022404.contigs.RAST.CDS.3211 or ERR1022404.contigs.RAST.CDS.3265 or ERR1022404.contigs.RAST.CDS.6119

2. Malate Dehydrogenase, EC 1.1.1.299, 1.1.1.37
   L-malate + NAD+ ⇌ H+ + NADH + Oxaloacetate  (cytosol)

3. phosphoenolpyruvate carboxykinase, EC 4.1.1.49
   ATP + Oxaloacetate ⇌ ADP + CO2 + Phosphoenolpyruvate  (cytosol)
   Genes: ERR1022404.contigs.RAST.CDS.1666 or ERR1022404.contigs.RAST.CDS.1636 or ERR1022404.contigs.RAST.CDS.4718

4. succinate dehyrdogenase, EC 1.3.99.1
   FADH2 + Ubiquinone-8 ⇌ FAD + Ubiquinol-8  (cytosol)
   Genes: (ERR1022404.contigs.RAST.CDS.4873 or ERR1022404.contigs.RAST.CDS.228) and (ERR1022404.contigs.RAST.CDS.229 or ERR1022404.contigs.RAST.CDS.4874)

5. fumarate reductase, EC 1.3.99.1
   Fumarate + Menaquinol 8 → Menaquinone 8 + Succinate  (cytosol)
   Genes: (ERR1022404.contigs.RAST.CDS.229 or ERR1022404.contigs.RAST.CDS.4874) or unknown genes and (ERR1022404.contigs.RAST.CDS.5128 or ERR1022404.contigs.RAST.CDS.4787 or ERR1022404.contigs.RAST.CDS.5127 or ERR1022404.contigs.RAST.CDS.421 or ERR1022404.contigs.RAST.CDS.2346 or ERR1022404.contigs.RAST.CDS.2337)) or ((ERR1022404.contigs.RAST.CDS.229 or ERR1022404.contigs.RAST.CDS.4874) and (ERR1022404.contigs.RAST.CDS.228 or ERR1022404.contigs.RAST.CDS.4873))

6. succinate dehydrogenase, EC 1.3.5.2
   FAD + Succinate ⇌ FADH2 + Fumarate  (cytosol)
   Genes: ((ERR1022404.contigs.RAST.CDS.4874 or ERR1022404.contigs.RAST.CDS.229) and unknown gene and (ERR1022404.contigs.RAST.CDS.228 or ERR1022404.contigs.RAST.CDS.4873)) or (ERR1022404.contigs.RAST.CDS.5128 or ERR1022404.contigs.RAST.CDS.2346 or ERR1022404.contigs.RAST.CDS.2337 or ERR1022404.contigs.RAST.CDS.5127 or ERR1022404.contigs.RAST.CDS.4787 or ERR1022404.contigs.RAST.CDS.421)

7. fumarate reductase, EC 1.3.99.1
   2-Demethylmenaquinol 8 + Fumarate → 2-Demethylmenaquinone 8 + Succinate  (cytosol)
   Genes: (ERR1022404.contigs.RAST.CDS.229 or ERR1022404.contigs.RAST.CDS.4874) or unknown genes and (ERR1022404.contigs.RAST.CDS.5128 or ERR1022404.contigs.RAST.CDS.5127 or ERR1022404.contigs.RAST.CDS.4787 or ERR1022404.contigs.RAST.CDS.421 or ERR1022404.contigs.RAST.CDS.2337 or ERR1022404.contigs.RAST.CDS.2346)) or ((ERR1022404.contigs.RAST.CDS.4873 or ERR1022404.contigs.RAST.CDS.228) and (ERR1022404.contigs.RAST.CDS.229 or ERR1022404.contigs.RAST.CDS.4874))

8. succinate dehydrogenase (irreversible), EC 1.3.5.2
   Ubiquinone-8 + Succinate → Fumarate + Ubiquinol-8  (cytosol)
   Genes: (ERR1022404.contigs.RAST.CDS.229 or ERR1022404.contigs.RAST.CDS.4874) or unknown genes and (ERR1022404.contigs.RAST.CDS.421 or ERR1022404.contigs.RAST.CDS.5127 or ERR1022404.contigs.RAST.CDS.4787 or ERR1022404.contigs.RAST.CDS.2337 or ERR1022404.contigs.RAST.CDS.2346 or ERR1022404.contigs.RAST.CDS.5128) and unknown genes or ((ERR1022404.contigs.RAST.CDS.228 or ERR1022404.contigs.RAST.CDS.4873) and (ERR1022404.contigs.RAST.CDS.229 or ERR1022404.contigs.RAST.CDS.4874))

9. fumarate reductase, EC 1.3.99.1
   Fumarate + Ubiquinol-8 → Ubiquinone-8 + Succinate  (cytosol)

10. Fumarase, EC 4.2.1.2
   Fumarate + H2O ⇌ L-malate  (cytosol)
   Genes: ERR1022404.contigs.RAST.CDS.5415 or ERR1022404.contigs.RAST.CDS.1786 or ERR1022404.contigs.RAST.CDS.5416 or ERR1022404.contigs.RAST.CDS.1785